AGORA2 Bacillus cereus BAG3X2 2: Methane metabolism
Organism: Bacillus cereus BAG3X2 2
5 reactions and 5 genes.

1. 6-phospho-3-hexuloisomerase, EC 5.3.1.27
   D-arabino-6-Phospho-hex-3-ulose <=> D-Fructose 6-phosphate  (cytosol)
   Genes: WP_000766052.1
   MetaNetX MNXR85335

2. alpha,beta-Dihydroxyethyl-TPP:formaldehyde glycolaldehydetransferase
   alpha,beta-Dihydroxyethyl-ThDP + formaldehyde <=> glycerone + H+ + Thiamine diphosphate  (cytosol)
   Genes: WP_000366454.1

3. D-Xylulose-5-phosphate:formaldehyde glycolaldehydetransferase
   formaldehyde + D-xylulose 5-phosphate(2-) <=> glycerone + Glyceraldehyde 3-phosphate  (cytosol)
   Genes: WP_000366454.1

4. 5,10-Methylenetetrahydromethanopterin: NADP+ Oxidoreductase
   5,10-Methylenetetrahydromethanopterin + NADP+ <=> 5,10-Methenyl-5,6,7,8-tetrahydromethanopterin + NADPH  (cytosol)
   Genes: WP_000259555.1

5. S-(hydroxymethyl)glutathione:NADP+ oxidoreductase, EC 1.1.1.284
   S-(hydroxymethyl)glutathione(1-) + NADP+ <=> S-formylglutathionate(1-) + H+ + NADPH  (cytosol)
   Genes: WP_000649091.1 or IE5_RS15055
   MetaNetX MNXR8605

Genes: WP_000766052.1, WP_000366454.1, WP_000259555.1, WP_000649091.1, IE5_RS15055